L-asparagine biosynthesis III (tRNA-dependent) in an organism or community that the file does not name
Subsystem of agita_genomic (mishakula-group/Dechloromonas_agitata_GSM), a genome-scale metabolic model of an organism or community that the file does not name. It holds 7 reactions and 4 genes.

reaction | equation | compartment | EC | gene rule | PMID
L-Glutamine amidohydrolase | H2O-c0 + L-Glutamine-c0 => NH3-c0 + L-Glutamate-c0 | cytosol | 3.5.1.38, 3.5.1.2 | NZ_KI912532_1_1779563_1780186 | -
D-Glutamine amidohydrolase | H2O-c0 + D-Glutamine => NH3-c0 + D-Glutamate-c0 | cytosol | 3.5.1.38, 3.5.1.2 | NZ_KI912532_1_1779563_1780186 | -
L-Asparagine amidohydrolase | H2O-c0 + L-Asparagine-c0 => NH3-c0 + L-Aspartate-c0 | cytosol | 3.5.1.38, 3.5.1.2 | NZ_KI912532_1_1779563_1780186 | -
L-Aspartate ammonia-lyase | L-Aspartate-c0 => NH3-c0 + Fumarate-c0 | cytosol | 3.5.1.38, 3.5.1.2 | NZ_KI912532_1_1779563_1780186 | -
L-Aspartate:tRNAAsn ligase (AMP-forming) | ATP-c0 + L-Aspartate-c0 + tRNA(Asn)-c0 => PPi-c0 + H+-c0 + AMP-c0 + Asp-tRNA(Asn)-c0 | cytosol | 6.1.1.23 | NZ_KI912532_1_1622980_1621217 | -
L-Aspartate:tRNA(Asp) ligase (AMP-forming) | ATP-c0 + L-Aspartate-c0 + tRNA(Asp)-c0 <=> PPi-c0 + H+-c0 + AMP-c0 + L-Aspartyl-tRNA(Asp)-c0 | cytosol | 6.1.1.23 | NZ_KI912532_1_1622980_1621217 | -
asparaginyl-tRNA synthase (glutamine-hydrolysing) | 2 H2O-c0 + ATP-c0 + L-Glutamine-c0 + Asp-tRNA(Asn)-c0 => Phosphate-c0 + 2 H+-c0 + ADP-c0 + L-Glutamate-c0 + L-Asparagine-c0 + tRNA(Asn)-c0 | cytosol | 6.3.5.6 | NZ_KI912532_1_764199_762754 and NZ_KI912532_1_766202_764769 | -

Genes: NZ_KI912532_1_1779563_1780186, NZ_KI912532_1_1622980_1621217, NZ_KI912532_1_764199_762754, NZ_KI912532_1_766202_764769